bg11-EX_photon_e:127.48-control_30Context_Model (extrevaro/e-merlin): Riboflavin metabolism
Organism: an organism or community that the file does not name
3 reactions and 3 genes.
The model file names no subsystems; reactions are grouped by the subsystem or pathway that their identifiers have in BiGG, VMH, KEGG or MetaCyc, so a group may be only a fragment of its pathway.

1. Acid phosphatase (FMN) (ACP1_FMN), EC 3.1.3.102, 3.1.3.2
   H2O + FMN C17H19N4O9P -> Phosphate + Riboflavin C17H20N4O6  (cytosol)
   Genes: SGL_RS18120

2. GTP cyclohydrolase II (GTPCII)
   3 H2O + GTP C10H12N5O14P3 -> 2 H+ + Diphosphate + 2 5 Diamino 6 hydroxy 4 5 phosphoribosylamino pyrimidine C9H14N5O8P + Formate  (cytosol)
   Genes: SGL_RS10240

3. Diaminohydroxyphosphoribosylaminopyrimidine deaminase (DHPPDA)
   H2O + H+ + 2 5 Diamino 6 hydroxy 4 5 phosphoribosylamino pyrimidine C9H14N5O8P -> Ammonium + 5-Amino-6-(5'-phosphoribosylamino)uracil  (cytosol)
   Genes: SGL_RS13965

Genes: SGL_RS18120, SGL_RS10240, SGL_RS13965